One subsystem of iCTH665 (maranasgroup/iCTH669), a genome-scale metabolic model of an organism or community that the file does not name: 7 reactions and 8 genes.
The model file names no subsystems; reactions are grouped by the subsystem or pathway that their identifiers have in BiGG, VMH, KEGG or MetaCyc, so a group may be only a fragment of its pathway.

reaction | equation | compartment | EC | gene rule | PMID
Perillyl aldehyde:NAD+ oxidoreductase | H2O_c + NAD_c + Perillaldehyde_c ⇌ 2 H plus c + NADH_c + Perillic acid c | cytosol | 1.2.1.3 | GenBank_Aldehyde_Dehydrogenase_Clo1313_2911 | -
perillic acid:CoA ligase (ADP-forming) | ATP_c + CoA_c + Perillic acid c → ADP_c + Perillyl CoA c + Phosphate_c | cytosol | 6.2.1.- | GenBank_AMP__dependent_synthetase_and_ligase_Clo1313_2099 or GenBank_AMP__dependent_synthetase_and_ligase_Clo1313_1994 or GenBank_AMP__dependent_synthetase_and_ligase_Clo1313_0677 or GenBank_amino_acid_adenylation_domain_protein_Clo1313_2577 | -
2-hydroxy-4-isopropenylcyclohexane-1-carboxyl-CoA hydro-lyase | H2O_c + Perillyl CoA c ⇌ 2-Hydroxy-4-isopropenylcyclohexane-1-carboxyl-CoA | cytosol | 4.2.1.- | GenBank_polysaccharide_biosynthesis_protein_CapD_Clo1313_2997 or GenBank_polysaccharide_biosynthesis_protein_CapD_Clo1313_0239 or GenBank_polysaccharide_biosynthesis_protein_CapD_Clo1313_2905 | -
(3R)-3-isopropenyl-6-oxoheptanoate:CoA ligase (ADP-forming) | 3R 3 Isopropenyl 6 oxoheptanoate c + ATP_c + CoA_c → cpd08261_c + ADP_c + Phosphate_c | cytosol | 6.2.1.- | GenBank_AMP__dependent_synthetase_and_ligase_Clo1313_2099 or GenBank_AMP__dependent_synthetase_and_ligase_Clo1313_1994 or GenBank_AMP__dependent_synthetase_and_ligase_Clo1313_0677 or GenBank_amino_acid_adenylation_domain_protein_Clo1313_2577 | -
cis-2-Methyl-5-isopropylhexa-2,5-dienoate-CoA ligase | ATP_c + cis 2 Methyl 5 isopropylhexa 2 5 dienoic acid c + CoA_c → AMP_c + cis 2 Methyl 5 isopropylhexa 2 5 dienoyl CoA c + PPi_c | cytosol | 6.2.1.- | GenBank_AMP__dependent_synthetase_and_ligase_Clo1313_2099 or GenBank_AMP__dependent_synthetase_and_ligase_Clo1313_1994 or GenBank_AMP__dependent_synthetase_and_ligase_Clo1313_0677 or GenBank_amino_acid_adenylation_domain_protein_Clo1313_2577 | -
trans-2-Methyl-5-isopropylhexa-2,5-dienoate-CoA ligase | ATP_c + CoA_c + trans 2 Methyl 5 isopropylhexa 2 5 dienoic acid c → AMP_c + PPi_c + trans 2 Methyl 5 isopropylhexa 2 5 dienoyl CoA c | cytosol | 6.2.1.- | GenBank_AMP__dependent_synthetase_and_ligase_Clo1313_2099 or GenBank_AMP__dependent_synthetase_and_ligase_Clo1313_1994 or GenBank_AMP__dependent_synthetase_and_ligase_Clo1313_0677 or GenBank_amino_acid_adenylation_domain_protein_Clo1313_2577 | -
(3R)-3-isopropenyl-6-oxoheptanoate:CoA ligase (AMP-forming) | 3R 3 Isopropenyl 6 oxoheptanoate c + ATP_c + CoA_c → cpd08261_c + AMP_c + PPi_c | cytosol | 6.2.1.- | GenBank_AMP__dependent_synthetase_and_ligase_Clo1313_2099 or GenBank_AMP__dependent_synthetase_and_ligase_Clo1313_1994 or GenBank_AMP__dependent_synthetase_and_ligase_Clo1313_0677 or GenBank_amino_acid_adenylation_domain_protein_Clo1313_2577 | -

Genes: GenBank_Aldehyde_Dehydrogenase_Clo1313_2911, GenBank_AMP__dependent_synthetase_and_ligase_Clo1313_2099, GenBank_AMP__dependent_synthetase_and_ligase_Clo1313_1994, GenBank_AMP__dependent_synthetase_and_ligase_Clo1313_0677, GenBank_amino_acid_adenylation_domain_protein_Clo1313_2577, GenBank_polysaccharide_biosynthesis_protein_CapD_Clo1313_2997, GenBank_polysaccharide_biosynthesis_protein_CapD_Clo1313_0239, GenBank_polysaccharide_biosynthesis_protein_CapD_Clo1313_2905

Subsystem: Limonene and pinene degradation